One subsystem of MegaModel for ASV00004;seqs=6473178;samples=1764 from 2 members (ModelSEED/MicrobiomeNotebooks), a genome-scale metabolic model of an organism or community that the file does not name: 3 reactions and 3 genes.
The model file names no subsystems; reactions are grouped by the subsystem or pathway that their identifiers have in BiGG, VMH, KEGG or MetaCyc, so a group may be only a fragment of its pathway.

1. UDP-N-Acetylglucosamine 4-Epimerase, EC 5.1.3.7
   UDP-N-acetyl-alpha-D-glucosamine(2-) <-> UDP-N-acetyl-D-galactosamine(2-)  (cytosol)
   Genes: C0L91_RS07710
   MetaNetX MNXR55978

2. Phosphoacetylglucosamine Mutase, EC 5.4.2.3
   N-acetyl-D-glucosamine 6-phosphate(2-) <-> N-Acetyl-D-glucosamine 1-phosphate  (cytosol)
   Genes: g.3735.peg.246
   MetaNetX MNXR95250

3. Hexosaminidase, EC 3.2.1.52
   N,N-diacetylchitobiose + H2O <-> 2 N-acetyl-D-glucosamine  (cytosol)
   Genes: g.3735.peg.1397
   MetaNetX MNXR5635

Subsystem: Aminosugars metabolism